AGORA 1.03 Blautia hansenii VPI C7-24, DSM 20583: Glutamate metabolism
Organism: Blautia hansenii VPI C7-24, DSM 20583
6 reactions and 8 genes.

- D-Glutamate <=> L-glutamate(1-) in the cytosol. glutamate racemase (EC 5.1.1.3), encoded by 537007.6.peg.228.
- ATP + L-glutamate(1-) + Ammonium => ADP + L-glutamine + H+ + phosphate in the cytosol. Glutamine Synthetase (EC 6.3.1.2), encoded by 537007.6.peg.1823 or 537007.6.peg.708 or 537007.6.peg.712.
- L-glutamine + H2O => L-glutamate(1-) + Ammonium in the cytosol. glutaminase (EC 1.4.1.13, 1.4.7.1, 3.5.1.2), encoded by 537007.6.peg.2507.
- L-glutamate(1-) + H2O + NADP+ <=> 2-Oxoglutarate + H+ + NADPH + Ammonium in the cytosol. glutamate dehydrogenase (NADP) (EC 1.4.1.13, 1.4.1.3, 1.4.1.4), encoded by 537007.6.peg.2581.
- 2 L-glutamate(1-) + NADP+ <=> 2-Oxoglutarate + L-glutamine + H+ + NADPH in the cytosol. L-Glutamate:NADP+ oxidoreductase (transaminating), encoded by 537007.6.peg.309 or 537007.6.peg.710.
- 2-Oxoglutarate + L-glutamine + H+ + NADPH => 2 L-glutamate(1-) + NADP+ in the cytosol. glutamate synthase (NADPH) (EC 1.4.1.13), encoded by 537007.6.peg.309 and 537007.6.peg.710.